Francisella_tularensis_subsp._novicida_U112_SEED_model (yw595/SEED): Proline Synthesis
Organism: Francisella tularensis subsp. novicida U112
3 reactions and 2 genes.

- NAD + L-Proline <-> NADH + H+ + 1-Pyrroline-5-carboxylate in the cytosol. L-Proline:NAD+ 5-oxidoreductase (EC 1.5.1.2), encoded by peg.1439.
- NADP + L-Proline <-> NADPH + H+ + 1-Pyrroline-5-carboxylate in the cytosol. L-Proline:NADP+ 5-oxidoreductase (EC 1.5.1.2), encoded by peg.1439.
- H2O + NADP + L-Glutamate <-> NADPH + NH3 + 2-Oxoglutarate + H+ in the cytosol. L-Glutamate:NADP+ oxidoreductase (deaminating) (EC 1.4.1.4), encoded by peg.1502.

Genes: peg.1439, peg.1502